output_orthofinder_from_UTI89 (PaulineGHG/aucomana): superpathway of adenosylcobalamin salvage from cobinamide I
Organism: an organism or community that the file does not name
3 reactions and 5 genes.

reaction | equation | compartment | EC | gene rule | PMID
CobT, subunit of dimethylbenzimidazole phosphoribosyltransferase | β-nicotinate D-ribonucleotide + 5,6-dimethylbenzimidazole -> α-ribazole 5'-phosphate + nicotinate + H+ | cytosol | - | (ECIAI1_2072) or (ECIAI1_1158) or (ECIAI1_1157) | -
cobalamin 5'-phosphate synthase / cobalamin synthase | adenosylcobinamide-GDP + α-ribazole 5'-phosphate -> adenosylcobalamin 5'-phosphate + GMP + H+ | cytosol | - | ECIAI1_2073 | -
alpha-ribazole-5'-phosphate phosphatase | adenosylcobalamin 5'-phosphate + H2O -> adenosylcobalamin + phosphate | cytosol | - | ECIAI1_0622 | -